One subsystem of Path2Models BMID000000140731, a genome-scale metabolic model of Mycoplasma synoviae (strain 53): 20 reactions and 9 genes.
The model assigns no subsystems; reactions are grouped by the KEGG pathway of their KEGG reaction, so a group may be only a fragment of its pathway. Arrows are two-way because the pipeline did not curate directions.

1. 5,10-Methylenetetrahydrofolate:dUMP C-methyltransferase, EC 2.1.1.45
   (6R)-5,10-methylenetetrahydrofolate + dUMP <=> dTMP + dihydrofolate(2-)  (intracellular)
   Genes: MS53_0398 or MetaCyc_GH37_402_MONOMER

2. 5,6,7,8-tetrahydrofolate:NAD+ oxidoreductase, EC 1.5.1.3
   H(+) + NADH(2-) + dihydrofolate(2-) <=> (6S)-5,6,7,8-tetrahydrofolate + NAD(+)  (intracellular)
   Genes: MS53_0397

3. dihydrofolate:NAD+ oxidoreductase, EC 1.5.1.3
   H(+) + NADH(2-) + folate <=> dihydrofolate(2-) + NAD(+)  (intracellular)
   Genes: MS53_0397

4. 5,6,7,8-tetrahydrofolate:NADP+ oxidoreductase, EC 1.5.1.3
   H(+) + dihydrofolate(2-) + NADPH <=> NADP(+) + (6S)-5,6,7,8-tetrahydrofolate  (intracellular)
   Genes: MS53_0397 or MetaCyc_GH37_401_MONOMER

5. dihydrofolate:NADP+ oxidoreductase, EC 1.5.1.3
   H(+) + NADPH + folate <=> dihydrofolate(2-) + NADP(+)  (intracellular)
   Genes: MS53_0397

6. 5,10-methylenetetrahydrofolate:NADP+ oxidoreductase, EC 1.5.1.5
   (6R)-5,10-methylenetetrahydrofolate + NADP(+) <=> (6R)-5,10-methenyltetrahydrofolate + NADPH  (intracellular)
   Genes: MS53_0297 or MetaCyc_GH37_300_MONOMER

7. 5,10-Methenyltetrahydrofolate 5-hydrolase (decyclizing), EC 3.5.4.9, 6.3.4.3
   H2O + (6R)-5,10-methenyltetrahydrofolate <=> H(+) + 10-formyltetrahydrofolate(2-)  (intracellular)
   Genes: MS53_0297 or MetaCyc_GH37_300_MONOMER

8. 10-Formyltetrahydrofolate:L-methionyl-tRNA N-formyltransferase, EC 2.1.2.9
   (6S)-5,6,7,8-tetrahydrofolate + N-formylmethionyl-tRNA(fMet) <=> 10-formyltetrahydrofolate(2-) + Met-tRNA(Met)  (intracellular)
   Genes: MS53_0524

9. Formate:tetrahydrofolate ligase (ADP-forming), EC 3.5.4.9, 6.3.4.3
   ATP + formate + (6S)-5,6,7,8-tetrahydrofolate <=> 10-formyltetrahydrofolate(2-) + ADP + phosphate  (intracellular)

10. 10-Formyltetrahydrofolate amidohydrolase, EC 3.5.1.10
   H2O + 10-formyltetrahydrofolate(2-) <=> H(+) + formate + (6S)-5,6,7,8-tetrahydrofolate  (intracellular)

11. 5,10-Methylenetetrahydrofolate:glycine hydroxymethyltransferase, EC 2.1.2.1
   (6R)-5,10-methylenetetrahydrofolate + H2O + glycine <=> L-serine + (6S)-5,6,7,8-tetrahydrofolate  (intracellular)
   Genes: MS53_0305 or MetaCyc_GH37_308_MONOMER

12. 5,6,7,8-tetrahydrofolate:NAD+ oxidoreductase, EC 1.5.1.3
   2 H(+) + 2 NADH(2-) + folate <=> (6S)-5,6,7,8-tetrahydrofolate + 2 NAD(+)  (intracellular)
   Genes: MS53_0397

13. 5,10-methylenetetrahydrofolate:NAD+ oxidoreductase, EC 1.5.1.15, 1.5.1.5
   (6R)-5,10-methylenetetrahydrofolate + NAD(+) <=> NADH(2-) + (6R)-5,10-methenyltetrahydrofolate  (intracellular)
   Genes: MS53_0297 or MetaCyc_GH37_300_MONOMER

14. 5-methyltetrahydrofolate:NAD+ oxidoreductase, EC 1.5.1.20
   H(+) + NADH(2-) + (6R)-5,10-methylenetetrahydrofolate <=> 5-methyltetrahydrofolate(2-) + NAD(+)  (intracellular)

15. Trimethylsulfonium:tetrahydrofolate N-methyltransferase, EC 2.1.1.19
   H(+) + 5-methyltetrahydrofolate(2-) + dimethyl sulfide <=> trimethylsulfonium + (6S)-5,6,7,8-tetrahydrofolate  (intracellular)

16. 5,6,7,8-tetrahydrofolate:NADP+ oxidoreductase, EC 1.5.1.3
   2 H(+) + 2 NADPH + folate <=> 2 NADP(+) + (6S)-5,6,7,8-tetrahydrofolate  (intracellular)
   Genes: MS53_0397

17. 5,10-Methylenetetrahydrofolate:D-alanine 2-hydroxymethyltransferase, EC 2.1.2.7
   D-alanine zwitterion + (6R)-5,10-methylenetetrahydrofolate + H2O <=> 2-methylserine zwitterion + (6S)-5,6,7,8-tetrahydrofolate  (intracellular)
   Genes: MS53_0305

18. S-aminomethyldihydrolipoylprotein:(6S)-tetrahydrofolate aminomethyltransferase (ammonia-forming), EC 2.1.2.10
   NH4(+) + dihydrolipoylprotein + (6R)-5,10-methylenetetrahydrofolate <=> (6S)-5,6,7,8-tetrahydrofolate + S(8)-aminomethyldihydrolipoylprotein  (intracellular)
   Genes: MS53_0305

19. 5-Methyltetrahydrofolate:L-homocysteine S-methyltransferase, EC 2.1.1.13, 2.1.1.14
   L-methionine zwitterion + (6S)-5,6,7,8-tetrahydrofolate <=> homocysteine zwitterion + 5-methyltetrahydrofolate(2-)  (intracellular)

20. 5-methyltetrahydrofolate:ferredoxin oxidoreductase, EC 1.5.7.1
   2 H(+) + 2 reduced ferredoxin + (6R)-5,10-methylenetetrahydrofolate <=> 2 oxidized ferredoxin + 5-methyltetrahydrofolate(2-)  (intracellular)

Genes: MS53_0398, MetaCyc_GH37_402_MONOMER, MS53_0305, MetaCyc_GH37_308_MONOMER, MS53_0397, MetaCyc_GH37_401_MONOMER, MS53_0297, MetaCyc_GH37_300_MONOMER, MS53_0524

Subsystem: One carbon pool by folate